SRR9220787.asm1 (Gibbons-Lab/2021_microbiome_course_data): Metabolite Repair
Organism: an organism or community that the file does not name
8 reactions and 2 genes.
The model file names no subsystems; reactions are grouped by the subsystem or pathway that their identifiers have in BiGG, VMH, KEGG or MetaCyc, so a group may be only a fragment of its pathway.

1. NADH hydratase (NADHHR)
   H2O + NADH => (R)-NADHX  (cytosol)
   Genes: k141_163_121 (can also be spontaneous)

2. NADHX epimerase (NADHXE)
   Adenosine 5'-(3-{5-[(2S)-5-carbamoyl-2-hydroxy-3,4-dihydropyridin-1-yl]-5-deoxy-?-D-ribofuranosyl} dihydrogen diphosphate) <=> (R)-NADHX  (cytosol)
   Genes: k141_26_217

3. NADH hydratase (NADHHS)
   H2O + NADH => Adenosine 5'-(3-{5-[(2S)-5-carbamoyl-2-hydroxy-3,4-dihydropyridin-1-yl]-5-deoxy-?-D-ribofuranosyl} dihydrogen diphosphate)  (cytosol)
   Genes: k141_163_121 (can also be spontaneous)

4. NADHX dehydratase (NADHXD)
   ADP + Adenosine 5'-(3-{5-[(2S)-5-carbamoyl-2-hydroxy-3,4-dihydropyridin-1-yl]-5-deoxy-?-D-ribofuranosyl} dihydrogen diphosphate) => AMP + H+ + NADH + Phosphate  (cytosol)
   Genes: k141_26_217

5. NADPH hydratase (NADPHHR)
   H2O + NADPH => (R)-NADPHX  (cytosol)
   Genes: k141_163_121 (can also be spontaneous)

6. NADPHX epimerase (NADPHXE)
   (R)-NADPHX <=> (S)-NADPHX  (cytosol)
   Genes: k141_26_217

7. NADPHX dehydratase (NADPHXD)
   ADP + (S)-NADPHX => AMP + H+ + NADPH + Phosphate  (cytosol)
   Genes: k141_26_217

8. NADPH hydratase (NADPHHS)
   H2O + NADPH => (S)-NADPHX  (cytosol)
   Genes: k141_163_121 (can also be spontaneous)